Glyoxylate and dicarboxylate metabolism in Clostridium celatum
Subsystem of 36834.9 (emmamglass/ProbioticsAndWomensHealth), a genome-scale metabolic model of Clostridium celatum. It holds 6 reactions and 13 genes.
The model file names no subsystems; reactions are grouped by the subsystem or pathway that their identifiers have in BiGG, VMH, KEGG or MetaCyc, so a group may be only a fragment of its pathway.
Gene identifiers with a prefix, such as sul:SYO3AOP1_0030, appear to be sequence matches in KEGG and can belong to other species.

- NAD + Formate -> NADH + CO2 in the cytosol. Nad+ Oxidoreductase (EC 1.17.1.9, 1.2.1.2), encoded by sul:SYO3AOP1_0030 or aarg:Aargi30884_14230.
- 4-Hydroxy-2-oxoglutarate <-> Glyoxalate + Pyruvate in the cytosol. 2-Keto-4-Hydroxyglutaric Aldolase (EC 4.1.3.16, 4.1.3.42), encoded by srub:C2R22_00830 or cpe:CPE0150.
- NAD + Glycolate <-> NADH + Glyoxalate + H+ in the cytosol. Glycolate dehydrogenase (NAD) (EC 1.1.1.26, 1.1.1.29, 1.1.99.14), encoded by csep:CP523_02090.
- 2-Phosphoglycolate + H2O -> Phosphate + Glycolate in the cytosol. Phosphoglycolate Phosphatase, Glyoxysomal (EC 3.1.3.18), encoded by paea:R70723_15305 or lwi:UE46_00685 or sag:SAG0704 or apib:G8C43_04045 or crn:CAR_c04620 or vil:CFK37_18195.
- O2 + Glycolate -> H2O2 + Glyoxalate in the cytosol. (S)-2-Hydroxy-Acid Oxidase (EC 1.1.3.15), encoded by bts:Btus_1991.
- 2 H2O2 -> 2 H2O + O2 in the cytosol. CAT (EC 1.11.1.21, 1.11.1.6), encoded by rsa:RSal33209_0845.